Alanine and aspartate metabolism in Clostridium citroniae WAL-17108
Subsystem of AGORA 1.03 Clostridium citroniae WAL-17108, a genome-scale metabolic model of Clostridium citroniae WAL-17108. It holds 10 reactions and 18 genes.

1. Alanine Racemase (ALAR), EC 5.1.1.1
   L-alanine <=> D-alanine  (cytosol)
   Genes: 742733.3.peg.1734 or 742733.3.peg.3565

2. D-alanine--D-alanine ligase (EC 6.3.2.4) (ALAALA)
   2 D-alanine + ATP => ADP + D-Alanyl-D-alanine + H+ + phosphate  (cytosol)
   Genes: unknown gene

3. N-Acetyl-L-Aspartate Amidohydrolase (NACASPAH), EC 3.5.1.14, 3.5.1.15
   N-acetyl-L-aspartate(2-) + H2O => acetate + L-aspartate(1-)  (cytosol)
   Genes: g.27477.CDS.684

4. argininosuccinate synthase, reversible (ARGSSr)
   L-aspartate(1-) + ATP + L-citrulline <=> AMP + N(omega)-(L-Arginino)succinate + H+ + Diphosphate  (cytosol)
   Genes: 742733.3.peg.1639

5. Argininosuccinate Lyase (ARGSL), EC 4.3.2.1
   N(omega)-(L-Arginino)succinate <=> L-argininium(1+) + Fumarate  (cytosol)
   Genes: 742733.3.peg.1650

6. Asparagine Synthase (Glutamine-Hydrolysing) (ASNS1), EC 6.3.5.4
   L-aspartate(1-) + ATP + L-glutamine + H2O => AMP + L-asparagine + L-glutamate(1-) + H+ + Diphosphate  (cytosol)
   Genes: 742733.3.peg.3382

7. L-Asparagine Amidohydrolase / Cyanoamino Acid Metabolism / Nitrogen Metabolism Ec:3.5.1.1 Ec:3.5.1.38 (r0127)
   L-asparagine + H2O => L-aspartate(1-) + Ammonium  (cytosol)
   Genes: 742733.3.peg.3800 or 742733.3.peg.5567

8. asparagine synthetase (ASNS2), EC 6.3.1.1, 6.3.5.4
   L-aspartate(1-) + ATP + Ammonium => AMP + L-asparagine + H+ + Diphosphate  (cytosol)
   Genes: 742733.3.peg.1566

9. L-aspartase (ASPT), EC 4.3.1.1
   L-aspartate(1-) => Fumarate + Ammonium  (cytosol)
   Genes: 742733.3.peg.3472 or 742733.3.peg.4346

10. Aspartate Transaminase (ASPTA), EC 2.6.1.1
   2-Oxoglutarate + L-aspartate(1-) <=> L-glutamate(1-) + Oxaloacetate  (cytosol)
   Genes: 742733.3.peg.3350 or 742733.3.peg.3354 or 742733.3.peg.3376 or 742733.3.peg.3558 or 742733.3.peg.5489 or 742733.3.peg.6135 or 742733.3.peg.829